haeplu (asaldivar93/haematococcus_lacustris): G_Carbon fixation
Organism: an organism or community that the file does not name
12 reactions and 16 genes.

1. alanine aminotransferase (ALAAT)
   2-Oxoglutarate + L-Alanine ⇌ L-Glutamate + Pyruvate  (cytoplasm)
   Genes: KAL6765842.1 or KAL6757159.1

2. Sedoheptulose 1,7-bisphosphate D-glyceraldehyde-3-phosphate-lyase (FBA3hi), EC 4.1.2, 4.1.2.13
   Dihydroxyacetone phosphate + D-Erythrose 4-phosphate → Sedoheptulose 1,7-bisphosphate  (chloroplast)
   Genes: KAL6753541.1 or KAL6764357.1 or KAL6753541.1 or KAL6764357.1 or KAL6753541.1 or KAL6764357.1 or KAL6753541.1 or KAL6764357.1

3. glyceraldehyde-3-phosphate dehydrogenase (NADP+) (phosphorylating) (GAPDH_nadp_hi), EC 1.2.1.13, 1.2.1.59
   3-Phospho-D-glyceroyl phosphate + H+ + NADPH → D-glyceraldehyde 3-phosphate + NADP+ + Phosphate  (chloroplast)
   Genes: KAL6750910.1 or KAL6749178.1 or KAL6749178.1 or KAL6760809.1 or KAL6760809.1 or KAL6747203.1 or KAL6750910.1 or KAL6749178.1 or KAL6749178.1 or KAL6760809.1 or KAL6760809.1 or KAL6747203.1 or KAL6750910.1 or KAL6749178.1 or KAL6749178.1 or KAL6760809.1 or KAL6760809.1 or KAL6747203.1

4. carbonate dehydratase (HCO3 equilibration reaction), irreversible, chloroplast (HCO3Ehi), EC 4.2.1.1
   H+ + Bicarbonate → CO2 + H2O  (chloroplast)
   Genes: KAL6757464.1 or KAL6757464.1

5. carbonic anhydrase (HCO3E), EC 4.2.1.1
   H+ + Bicarbonate ⇌ CO2 + H2O  (cytoplasm)

6. carbonate dehydratase (HCO3 equilibration reaction), irreversible, mitochondrial (HCO3Em), EC 4.2.1.1
   H+ + Bicarbonate ⇌ CO2 + H2O  (mitochondrion)
   Genes: KAL6747015.1 or KAL6758020.1

7. malate dehydrogenase (NADP+) (MDH_nadp_hi), EC 1.1.1.299, 1.1.1.82
   H+ + NADPH + Oxaloacetate → L-Malate + NADP+  (chloroplast)
   Genes: KAL6752722.1 or KAL6764527.1

8. malate dehydrogenase (decarboxylating) (MDHCm)
   L-Malate + NAD+ → CO2 + NADH + Pyruvate  (mitochondrion)
   Genes: KAL6757464.1 or KAL6757464.1

9. phosphoenolpyruvate carboxylase (PPC), EC 4.1.1.31
   CO2 + H2O + Phosphoenolpyruvate → H+ + Oxaloacetate + Phosphate  (cytoplasm)
   Genes: KAL6760342.1 or KAL6760342.1

10. pyruvate phosphate dikinase (PPDKh), EC 2.7.9.1
   ATP + Phosphate + Pyruvate → AMP + 2 H+ + Phosphoenolpyruvate + Diphosphate  (chloroplast)
   Genes: KAL6761223.1

11. phosphoribulokinase (PRUK), EC 2.7.1.19
   ATP + D-Ribulose 5-phosphate → ADP + H+ + D-Ribulose 1,5-bisphosphate  (chloroplast)
   Genes: KAL6751894.1

12. ribulose-bisphosphate carboxylase (RBPCh), EC 4.1.1.39
   CO2 + H2O + D-Ribulose 1,5-bisphosphate → 2 3-Phospho-D-glycerate + 2 H+  (chloroplast)